Sphingolipid metabolism - Synechococcus sp. CC9605
KEGG pathway syd00600
Organism: Synechococcus sp. CC9605 (Prokaryotes > Bacteria > Cyanobacteriota > Synechococcus)
The steps and any description are KEGG's general ones. This genome's genes are matched to them by orthology.
Class: Metabolism > Lipid metabolism

[Reactions]
- Glucosylceramide => N-Acylsphingosine. Glucosylceramide + H2O <=> D-Glucose + N-Acylsphingosine (R01498, EC 3.2.1.45). Catalysed by non-lysosomal glucosylceramidase: Syncc9605_0920.
- D-Glucosylsphingosine => Sphingosine. D-Glucosylsphingosine + H2O <=> D-Glucose + Sphingosine (R13178, EC 3.2.1.45). Catalysed by non-lysosomal glucosylceramidase: Syncc9605_0920.
